AGORA2 Clostridium botulinum A2 str Kyoto: CoA synthesis
Organism: Clostridium botulinum A2 str Kyoto
12 reactions and 12 genes.

1. acyl-carrier protein synthase, EC 2.7.8.7
   apoprotein + CoA → acyl carrier protein + H+ + adenosine 3,5-bismonophosphate(4-)  (cytosol)
   Genes: CLM_RS18310 or (CLM_RS15730 or WP_012704515.1)

2. ATP:Pantothenate 4-Phosphotransferase, EC 2.7.1.33
   ATP + pantetheine ⇌ ADP + H+ + Pantetheine 4-phosphate  (cytosol)
   Genes: 536232.3.3779_9.peg

3. Phosphopantetheine Adenylyltransferase (Ec 2.7.7.3)
   ATP + H+ + Pantetheine 4-phosphate → Dephospho-CoA + Diphosphate  (cytosol)
   Genes: 536232.3.2644_15.peg

4. Dephospho Coenzyme A Kinase, EC 2.7.1.24
   ATP + Dephospho-CoA → ADP + CoA + H+  (cytosol)
   Genes: 536232.3.3240_12.peg

5. 2 dehydropantoate formaldehyde lyase 3 methyl 2 oxobutanoate forming
   2-Dehydropantoate ⇌ 3-methyl-2-oxobutanoate + formaldehyde  (cytosol)
   Genes: CLM_RS15425

6. 3-methyl-2-oxobutanoate hydroxymethyltransferase, EC 2.1.2.11
   3-methyl-2-oxobutanoate + H2O + 5,10-Methylenetetrahydrofolate → 2-Dehydropantoate + 5,6,7,8-Tetrahydrofolate  (cytosol)
   Genes: 536232.3.438.peg

7. 2-dehydropantoate 2-reductase, EC 1.1.1.169
   2-Dehydropantoate + H+ + NADPH → NADP+ + (R)-Pantoate  (cytosol)
   Genes: 536232.3.1219.peg

8. pantothenate synthase, EC 6.3.2.1
   beta-alanine + ATP + (R)-Pantoate → AMP + H+ + (R)-Pantothenate + Diphosphate  (cytosol)
   Genes: 536232.3.437.peg

9. Pantothenate Kinase, EC 2.7.1.33
   ATP + (R)-Pantothenate → D-4-Phosphopantothenate + ADP + H+  (cytosol)
   Genes: 536232.3.3779_9.peg

10. Phosphopantothenate-Cysteine Ligase, EC 6.3.2.-, 6.3.2.5
   D-4-Phosphopantothenate + ATP + L-cysteine → N-((R)-4-Phosphopantothenoyl)-L-cysteine + AMP + H+ + Diphosphate  (cytosol)
   Genes: CLM_RS13245

11. Phosphopantothenoylcysteine Decarboxylase, EC 4.1.1.36
   N-((R)-4-Phosphopantothenoyl)-L-cysteine + H+ → CO2 + Pantetheine 4-phosphate  (cytosol)
   Genes: 536232.3.2663.peg

12. (R)-4-Phosphopantothenate:L-Cysteine Ligase Ec:6.3.2.5
   D-4-Phosphopantothenate + CTP + L-cysteine → N-((R)-4-Phosphopantothenoyl)-L-cysteine + CMP + H+ + Diphosphate  (cytosol)
   Genes: 536232.3.2663.peg